One subsystem of 638_or_mb1_mdr_rdr_dp_mb2_lib_bz_fix (emmaatlls/git_repository_emma), a genome-scale metabolic model of an organism or community that the file does not name: 43 reactions and 38 genes.
The model file names no subsystems; reactions are grouped by the subsystem or pathway that their identifiers have in BiGG, VMH, KEGG or MetaCyc, so a group may be only a fragment of its pathway.

- Arsenate + 2 Reduced glutathione + H+ → Arsenite + Oxidized glutathione + H2O in the cytosol. Arsenate reductase (EC 1.20.4.1), encoded by PIEJJB_01990.
- Cadmium [periplasm] → Cadmium [cytosol]. Cadmium (+2) transport in via permease (no H+), no gene assigned.
- Reduced FMN + Isethionic acid + O2 → FMN + Glycolaldehyde + H+ + H2O + Sulfite in the cytosol. FMNH2-dependent monooxygenase (EC 1.14.14.5), encoded by PIEJJB_03748.
- Reduced FMN + Methanesulfonate + O2 → Formaldehyde + FMN + H+ + H2O + Sulfite in the cytosol. FMNH2-dependent monooxygenase (methanesulfonate) (EC 1.14.14.34, 1.14.14.5), no gene assigned.
- Ethanesulfonate + Reduced FMN + O2 → Acetaldehyde + FMN + H+ + H2O + Sulfite in the cytosol. FMNH2-dependent monooxygenase (ethanesulfonate), no gene assigned.
- Butanesulfonate + Reduced FMN + O2 → Butanal + FMN + H+ + H2O + Sulfite in the cytosol. FMNH2-dependent monooxygenase (butanesulfonate) (EC 1.14.14.5), no gene assigned.
- Reduced FMN + O2 + Sulfoacetate → FMN + Glyoxylate + H+ + H2O + Sulfite in the cytosol. FMNH2-dependent monooxygenase (sulfoacetate), no gene assigned.
- ATP [cytosol] + Fe2+ [periplasm] + H2O [cytosol] → ADP [cytosol] + Fe2+ [cytosol] + H+ [cytosol] + Phosphate [cytosol]. Iron (II) transport via ABC system (periplasm), encoded by PIEJJB_01075 or PIEJJB_01400.
- ATP [cytosol] + Fe(III)dicitrate [periplasm] + H2O [cytosol] → ADP [cytosol] + 2 Citrate [cytosol] + Iron (Fe3+) [cytosol] + H+ [cytosol] + Phosphate [cytosol]. Iron transport from ferric-dicitrate via ABC system (periplasm), encoded by PIEJJB_02479 or (PIEJJB_03674 and PIEJJB_03675 and PIEJJB_03676).
- ATP [cytosol] + Iron (Fe3+) [periplasm] + H2O [cytosol] → ADP [cytosol] + Iron (Fe3+) [cytosol] + H+ [cytosol] + Phosphate [cytosol]. Iron (III) transport via ABC system (periplasm to cytoplasm) (EC 3.6.3.30), encoded by PIEJJB_00847 or PIEJJB_02161.
- ATP [cytosol] + Fe-enterobactin [periplasm] + H2O [cytosol] → ADP [cytosol] + Fe-enterobactin [cytosol] + H+ [cytosol] + Phosphate [cytosol]. Fe-enterobactin transport via ABC system (periplasm) (EC 3.6.3.34), encoded by (PIEJJB_02647 and PIEJJB_02649) or (PIEJJB_02647 and PIEJJB_02648 and PIEJJB_02649) or (PIEJJB_02646 and PIEJJB_02647 and PIEJJB_02648 and PIEJJB_02649).
- FADH2 + 2 Fe-enterobactin → 2 Enterochelin + FAD + 2 Fe2+ + 2 H+ in the cytosol. Fe-enterobactin reduction (Fe(III)-unloading), no gene assigned.
- Enterochelin [periplasm] + H+ [periplasm] → Enterochelin [extracellular space] + H+ [cytosol]. Enterochelin transport (secretion periplasm), no gene assigned.
- H+ [periplasm] + Potassium [cytosol] → H+ [cytosol] + Potassium [periplasm]. Potassium transport out via proton antiport (periplasm), encoded by PIEJJB_00995 or PIEJJB_01915 or (PIEJJB_01906 and PIEJJB_01909).
- Magnesium [periplasm] → Magnesium [cytosol]. Magnesium (+2) transport in via diffusion, encoded by PIEJJB_00142.
- ATP [cytosol] + H2O [cytosol] + Magnesium [periplasm] → ADP [cytosol] + H+ [cytosol] + Magnesium [cytosol] + Phosphate [cytosol]. Magnesium (Mg+2) ABC transporter (ubtake, periplasm) (EC 3.6.3.2), encoded by PIEJJB_03192.
- ATP [cytosol] + H2O [cytosol] + Manganese [periplasm] → ADP [cytosol] + H+ [cytosol] + Manganese [cytosol] + Phosphate [cytosol]. Manganese Mn2 transport via ABC system periplasm (EC 3.6.3.35), encoded by PIEJJB_00746 and PIEJJB_00747 and PIEJJB_00748.
- ATP [cytosol] + H2O [cytosol] + Molybdate [periplasm] → ADP [cytosol] + H+ [cytosol] + Molybdate [cytosol] + Phosphate [cytosol]. Molybdate transport via ABC system (periplasm) (EC 3.6.3.29), encoded by PIEJJB_00045 or PIEJJB_00360 or PIEJJB_01674 or PIEJJB_01898.
- 2 H+ [periplasm] + Sodium [cytosol] → 2 H+ [cytosol] + Sodium [periplasm]. Sodium proton antiporter (H:NA is 2) (periplasm), encoded by PIEJJB_00153 or PIEJJB_03333.
- H+ [periplasm] + Sodium [cytosol] → H+ [cytosol] + Sodium [periplasm]. Sodium transport out via proton antiport (cytoplasm to periplasm), encoded by PIEJJB_00995.
- Ammonium [periplasm] ⇌ Ammonium [cytosol]. Ammonia reversible transport (periplasm), spontaneous (no gene).
- Nitrite [cytosol] + Nitrate [periplasm] → Nitrite [periplasm] + Nitrate [cytosol]. Nitrate transport in via nitrite antiport (periplasm), encoded by PIEJJB_03326.
- O2 [periplasm] ⇌ O2 [cytosol]. O2 transport via diffusion (periplasm), spontaneous (no gene).
- H+ [periplasm] + Phosphate [periplasm] → H+ [cytosol] + Phosphate [cytosol]. Phosphate reversible transport via symport (periplasm), encoded by PIEJJB_02825.
- ATP [cytosol] + H2O [cytosol] + Salmochelin-S4-Fe-III [periplasm] → ADP [cytosol] + H+ [cytosol] + Phosphate [cytosol] + Salmochelin-S4-Fe-III [cytosol]. Salmochelin S4 Fe III transport via ABC system periplasm, encoded by (PIEJJB_02647 and PIEJJB_02649) or (PIEJJB_02647 and PIEJJB_02648 and PIEJJB_02649) or (PIEJJB_02646 and PIEJJB_02647 and PIEJJB_02648 and PIEJJB_02649).
- FADH2 + 2 Salmochelin-S4-Fe-III → FAD + 2 Fe2+ + 2 H+ + 2 Salmochelin-S4 in the cytosol. Salmochelin S4 Fe III reduction Fe III unloading, no gene assigned.
- H+ [periplasm] + Salmochelin-S4 [periplasm] → H+ [cytosol] + Salmochelin-S4 [extracellular space]. Salmochelin S4 transport secretion periplasm, no gene assigned.
- Selenite [extracellular space] ⇌ Selenite [cytosol]. Selenite transport via diffusion, cytosol, no gene assigned.
- ATP [cytosol] + H2O [cytosol] + Selenate [periplasm] → ADP [cytosol] + H+ [cytosol] + Phosphate [cytosol] + Selenate [cytosol]. Selenatenate transport via ABC system (periplasm), encoded by PIEJJB_01674 or PIEJJB_03750 or (PIEJJB_00034 and PIEJJB_03644 and PIEJJB_03645).
- Menaquinol 8 + Selenate → H2O + Menaquinone 8 + Selenite in the cytosol. Selenate reductase, encoded by PIEJJB_03281.
- Selenate [extracellular space] ⇌ Selenate [cytosol]. SELt, no gene assigned.
- 2 H+ [periplasm] + Selenate [periplasm] → 2 H+ [cytosol] + Selenate [cytosol]. Selenate transport via proton symport (periplasm), encoded by PIEJJB_01674.
- ATP [cytosol] + H2O [cytosol] + Selenite [periplasm] → ADP [cytosol] + H+ [cytosol] + Phosphate [cytosol] + Selenite [cytosol]. Selenite ABC transporter (periplasm), encoded by PIEJJB_01674.
- H+ [periplasm] + Selenite [periplasm] → H+ [cytosol] + Selenite [cytosol]. Selenite transport via proton symport (periplasm), encoded by PIEJJB_01674.
- ATP [cytosol] + H2O [cytosol] + Sulfate [periplasm] → ADP [cytosol] + H+ [cytosol] + Phosphate [cytosol] + Sulfate [cytosol]. Sulfate transport via ABC system (periplasm) (EC 3.6.3.25), encoded by PIEJJB_00045 or PIEJJB_01674 or PIEJJB_01898.
- ATP [cytosol] + H2O [cytosol] + Thiosulfate [periplasm] → ADP [cytosol] + H+ [cytosol] + Phosphate [cytosol] + Thiosulfate [cytosol]. Thiosulfate transport via ABC system (periplasm) (EC 3.6.3.25), encoded by PIEJJB_01674 or PIEJJB_01898.
- ATP [cytosol] + H2O [cytosol] + Zinc [periplasm] → ADP [cytosol] + H+ [cytosol] + Phosphate [cytosol] + Zinc [cytosol]. Zinc (Zn+2) transport via ABC system (periplasm) (EC 3.6.3.5), encoded by PIEJJB_00747 or PIEJJB_00847 or PIEJJB_01164 or (PIEJJB_00746 and PIEJJB_00747 and PIEJJB_00748).
- ATP [cytosol] + Co2+ [cytosol] + H2O [cytosol] → ADP [cytosol] + Co2+ [periplasm] + H+ [cytosol] + Phosphate [cytosol]. Cobalt (Co+2) ABC transporter (periplasm), encoded by PIEJJB_00032 and PIEJJB_01164.
- Co2+ [periplasm] → Co2+ [cytosol]. Cobalt transport in via permease (no H+), encoded by PIEJJB_00142.
- ATP [cytosol] + Co2+ [periplasm] + H2O [cytosol] → ADP [cytosol] + Co2+ [cytosol] + H+ [cytosol] + Phosphate [cytosol]. Cobalt II transport via ABC system periplasm I, encoded by PIEJJB_00032 and PIEJJB_01164.
- ATP [cytosol] + H2O [cytosol] + Nickel [cytosol] → ADP [cytosol] + H+ [cytosol] + Nickel [periplasm] + Phosphate [cytosol]. Nickle (Ni+2) ABC transporter (periplasm) (EC 3.6.3.24), encoded by PIEJJB_00847.
- Nickel [periplasm] → Nickel [cytosol]. Nickel (+2) transport in via permease (no H+), encoded by PIEJJB_00142.
- ATP [cytosol] + H2O [cytosol] + Nickel [periplasm] → ADP [cytosol] + H+ [cytosol] + Nickel [cytosol] + Phosphate [cytosol]. Nickel transport via ABC system (uptake, periplasm) (EC 3.6.3.24), encoded by PIEJJB_00032 or PIEJJB_00847 or (PIEJJB_00032 and PIEJJB_01164).

Subsystem: Inorganic Ion Transport and Metabolism